A KEGG organism pathway
Organism: Bacillus licheniformis DSM 13 = ATCC 14580 (Prokaryotes > Bacteria > Bacilli > Bacillus)
Projected from a reference pathway through KEGG orthologs, so not all of it need apply to this organism.

Reactions
- L-Selenocysteine => L-Alanine + Hydrogen selenide. L-Selenocysteine + Reduced acceptor <=> Hydrogen selenide + L-Alanine + Acceptor (R03599, EC 4.4.1.16). Catalysed by cysteine desulfurase / selenocysteine lyase: sufS (BLi03449).
- Selenate => Adenylyl selenate. ATP + Selenate <=> Diphosphate + Adenylyl selenate (R04929, EC 2.7.7.4). Catalysed by sulfate adenylyltransferase: sat (BLi01780).
- L-Selenocysteine => L-Selenocystathionine. O-Phosphorylhomoserine + L-Selenocysteine <=> L-Selenocystathionine + Orthophosphate (R04944, EC 2.5.1.48). Catalysed by cystathionine gamma-synthase: metI (BLi01289).
- L-Selenocystathionine => Selenohomocysteine. L-Selenocystathionine + H2O <=> Selenohomocysteine + Ammonia + Pyruvate (R04941, EC 4.4.1.13). Catalysed by cysteine-S-conjugate beta-lyase: metC (BLi01290); cysteine-S-conjugate beta-lyase: patB (BLi03326).
- Selenohomocysteine => L-Selenomethionine. Selenohomocysteine + 5-Methyltetrahydropteroyltri-L-glutamate <=> L-Selenomethionine + Tetrahydropteroyltri-L-glutamate (R09365, EC 2.1.1.13, 2.1.1.14). Catalysed by 5-methyltetrahydrofolate--homocysteine methyltransferase: metH (BLi01192); 5-methyltetrahydropteroyltriglutamate--homocysteine methyltransferase: metE (BLi01422); methionine synthase / methylenetetrahydrofolate reductase (NADH): yitJ (BLi01193).
- L-Selenomethionine => Selenomethionyl-tRNA(Met). ATP + L-Selenomethionine + tRNA(Met) <=> AMP + Diphosphate + Selenomethionyl-tRNA(Met) (R04773, EC 6.1.1.10). Catalysed by methionyl-tRNA synthetase: metS (BLi00051).
- L-Selenocysteine => L-Selenocystathionine. O-Succinyl-L-homoserine + L-Selenocysteine <=> L-Selenocystathionine + Succinate (R04946, EC 2.5.1.48). Catalysed by cystathionine gamma-synthase: metI.
- Selenite => Hydrogen selenide. Hydrogen selenide + 3 NADP+ + 3 H2O <=> Selenite + 3 NADPH + 5 H+ (R03596, EC 1.8.1.9). Catalysed by thioredoxin reductase (NADPH): trxB (BLi03728).
- Methylselenic acid => Methaneselenol. 2 NADPH + 2 H+ + Methylselenic acid <=> 2 NADP+ + 2 H2O + Methaneselenol (R09372, EC 1.8.1.9). Catalysed by thioredoxin reductase (NADPH): trxB.

This pathway is Selenocompound metabolism - Bacillus licheniformis DSM 13 = ATCC 14580.
KEGG pathway bld00450
Class: Metabolism > Metabolism of other amino acids
